Pyrimidine metabolism in Limosilactobacillus reuteri
Subsystem of Lactobacillus reuteri strain 111v (Tjmoutinho/Lactobacillus), a genome-scale metabolic model of Limosilactobacillus reuteri. It holds 50 reactions and 36 genes.
The model file names no subsystems; reactions are grouped by the subsystem or pathway that their identifiers have in BiGG, VMH, KEGG or MetaCyc, so a group may be only a fragment of its pathway.

- ATP + CMP + H+ <=> ADP + CDP in the cytosol. ATP:CMP phosphotransferase (EC 2.7.4.14, 2.7.4.25), encoded by 1598_._329_._peg_._1243.
- CDP + trdrd => H2O + dCDP + trdox in the cytosol. 2'-Deoxycytidine diphosphate:oxidized-thioredoxin 2'-oxidoreductase (EC 1.17.4.1), encoded by 1598_._329_._peg_._264 and 1598_._329_._peg_._742 and 1598_._329_._peg_._743.
- ATP + dCDP <=> ADP + dCTP in the cytosol. ATP:dCDP phosphotransferase (EC 2.7.4.6), encoded by 1598_._329_._peg_._2093.
- ATP + H+ + dCMP <=> ADP + dCDP in the cytosol. ATP:dCMP phosphotransferase (EC 2.7.4.14, 2.7.4.25), encoded by 1598_._329_._peg_._1243.
- NADPH + H+ + trdox <=> NADP + trdrd in the cytosol. NADPH:oxidized-thioredoxin oxidoreductase (EC 1.6.4.5, 1.8.1.9), encoded by 1598_._329_._peg_._310 or 1598_._329_._peg_._84.
- CTP + trdrd => H2O + dCTP + trdox in the cytosol. 2'-Deoxyuridine 5'-triphosphate:oxydized-thioredoxin 2'-oxidoreductase (EC 1.17.4.2), encoded by 1598_._329_._peg_._378.
- UTP + trdrd => H2O + dUTP + trdox in the cytosol. 2'-Deoxyuridine 5'-triphosphate:oxydized-thioredoxin 2'-oxidoreductase (EC 1.17.4.2), encoded by 1598_._329_._peg_._378.
- ATP + dUDP <=> ADP + dUTP in the cytosol. ATP:dUDP phosphotransferase (EC 2.7.4.6), encoded by 1598_._329_._peg_._2093.
- H2O + dUTP => PPi + 2 H+ + dUMP in the cytosol. dUTP nucleotidohydrolase (EC 3.6.1.19, 3.6.1.23), encoded by 1598_._329_._peg_._451.
- ATP + Deoxyuridine <=> ADP + H+ + dUMP in the cytosol. ATP:deoxyuridine 5'-phosphotransferase (EC 2.7.1.21), encoded by 1598_._329_._peg_._1777.
- ATP + H+ + dUMP <=> ADP + dUDP in the cytosol. ATP:dUMP phosphotransferase (EC 2.7.4.4, 2.7.4.9), encoded by 1598_._329_._peg_._1904 or 1598_._329_._peg_._99.
- H2O + dUMP => Phosphate + Deoxyuridine in the cytosol. 2'-Deoxyuridine 5'-monophosphate phosphohydrolase (EC 3.1.3.5), encoded by 1598_._329_._peg_._1492.
- Phosphate + Deoxyuridine <=> Uracil + deoxyribose-1-phosphate in the cytosol. deoxyuridine:orthophosphate 2-deoxy-D-ribosyltransferase (EC 2.4.2.1, 2.4.2.23, 2.4.2.3), encoded by 1598_._329_._peg_._173 or 1598_._329_._peg_._174.
- NAD + Hydrouracil <=> NADH + H+ + Uracil in the cytosol. 5,6-Dihydrouracil:NAD+ oxidoreductase (EC 1.3.1.1), encoded by 1598_._329_._peg_._2183.
- Uracil + ribose-5-phosphate => H2O + Pseudouridine 5'-phosphate in the cytosol. uracil hydro-lyase (adding D-ribose 5-phosphate;pseudouridine-5'-phosphate-forming) (EC 3.2.-.-, 4.2.1.70), encoded by 1598_._329_._peg_._1084 and 1598_._329_._peg_._1602.
- Uracil + PRPP => PPi + H+ + UMP in the cytosol. UMP:diphosphate phospho-alpha-D-ribosyltransferase (EC 2.4.2.9), encoded by 1598_._329_._peg_._1683 and 1598_._329_._peg_._1772.
- H2O + UMP => Phosphate + Uridine in the cytosol. Uridine 5'-monophosphate phosphohydrolase (EC 3.1.3.5), encoded by 1598_._329_._peg_._1492.
- Phosphate + Uridine <=> Uracil + Ribose 1-phosphate in the cytosol. Uridine:phosphate alpha-D-ribosyltransferase (EC 2.4.2.2, 2.4.2.3), encoded by 1598_._329_._peg_._174.
- Phosphate + Cytidine <=> Cytosine + Ribose 1-phosphate in the cytosol. Cytidine:orthophosphate alpha-D-ribosyltransferase (EC 2.4.2.2), encoded by 1598_._329_._peg_._174.
- H2O + H+ + Cytosine => NH3 + Uracil in the cytosol. Cytosine aminohydrolase (EC 3.5.4.1), encoded by 1598_._329_._peg_._2040.
- GTP + Uridine <=> GDP + H+ + UMP in the cytosol. GTP:uridine 5'-phosphotransferase (EC 2.7.1.48), encoded by 1598_._329_._peg_._1321.
- ATP + H+ + UMP <=> ADP + UDP in the cytosol. ATP:UMP phosphotransferase (EC 2.7.4.14, 2.7.4.22, 2.7.4.4), encoded by 1598_._329_._peg_._876 or (1598_._329_._peg_._1904 or 1598_._329_._peg_._99).
- ATP + Uridine <=> ADP + H+ + UMP in the cytosol. ATP:uridine 5'-phosphotransferase (EC 2.7.1.48), encoded by 1598_._329_._peg_._1321.
- ITP + Uridine <=> H+ + IDP + UMP in the cytosol. ITP:uridine 5'-phosphotransferase (EC 2.7.1.48), encoded by 1598_._329_._peg_._1321.
- ITP + Cytidine <=> CMP + H+ + IDP in the cytosol. ITP:cytidine 5'-phosphotransferase (EC 2.7.1.48), encoded by 1598_._329_._peg_._1243.
- 5-10-Methylenetetrahydrofolate + dUMP => dTMP + Dihydrofolate in the cytosol. 5,10-Methylenetetrahydrofolate:dUMP C-methyltransferase (EC 2.1.1.45), encoded by 1598_._329_._peg_._1250.
- H2O + dTMP => Phosphate + Thymidine in the cytosol. Thymidylate 5'-phosphohydrolase (EC 3.1.3.35, 3.1.3.5), encoded by 1598_._329_._peg_._1492.
- ATP + Thymidine <=> ADP + H+ + dTMP in the cytosol. ATP:thymidine 5'-phosphotransferase (EC 2.7.1.21), encoded by 1598_._329_._peg_._1777.
- ATP + H+ + dTMP <=> ADP + dTDP in the cytosol. ATP:dTMP phosphotransferase (EC 2.7.4.12, 2.7.4.13, 2.7.4.9), encoded by 1598_._329_._peg_._750.
- ATP + dTDP <=> ADP + TTP in the cytosol. ATP:dTDP phosphotransferase (EC 2.7.4.6), encoded by 1598_._329_._peg_._2093.
- UDP + trdrd => H2O + dUDP + trdox in the cytosol. 2'-Deoxyuridine 5'-diphosphate:oxidized-thioredoxin 2'-oxidoreductase (EC 1.17.4.1), encoded by 1598_._329_._peg_._264 and 1598_._329_._peg_._742 and 1598_._329_._peg_._743.
- ATP + CDP <=> ADP + CTP in the cytosol. ATP:CDP phosphotransferase (EC 2.7.4.6), encoded by 1598_._329_._peg_._2093.
- ATP + NH3 + UTP <=> ADP + Phosphate + CTP + 2 H+ in the cytosol. UTP:ammonia ligase(ADP-forming) (EC 6.3.4.2), encoded by 1598_._329_._peg_._2066 or 1598_._329_._peg_._1007.
- H2O + dCMP => Phosphate + Deoxycytidine in the cytosol. 2'-Deoxycytidine 5'-monophosphate phosphohydrolase (EC 3.1.3.-, 3.1.3.5), encoded by 1598_._329_._peg_._1492.
- H2O + H+ + Deoxycytidine => NH3 + Deoxyuridine in the cytosol. Deoxycytidine aminohydrolase (EC 3.5.4.14, 3.5.4.5), encoded by 1598_._329_._peg_._1896.
- H2O + H+ + dCMP => NH3 + dUMP in the cytosol. dCMP aminohydrolase (EC 3.5.4.12), encoded by 1598_._329_._peg_._676.
- PRPP + Orotate => PPi + H+ + Orotidylic acid in the cytosol. Orotidine-5'-phosphate:diphosphate phospho-alpha-D-ribosyl-transferase (EC 2.4.2.10), encoded by 1598_._329_._peg_._161 or 1598_._329_._peg_._147.
- H+ + Orotidylic acid => CO2 + UMP in the cytosol. orotidine-5'-phosphate carboxy-lyase (UMP-forming) (EC 4.1.1.23), encoded by 1598_._329_._peg_._162.
- H2O + S-Dihydroorotate <=> H+ + N-Carbamoyl-L-aspartate in the cytosol. (S)-Dihydroorotate amidohydrolase (EC 3.5.2.3), encoded by 1598_._329_._peg_._164.
- H2O + CMP => Phosphate + Cytidine in the cytosol. Cytidine-5'-monophosphate phosphohydrolase (EC 3.1.3.5, 3.1.3.91), encoded by 1598_._329_._peg_._1492.
- GTP + Cytidine <=> GDP + CMP + H+ in the cytosol. GTP:cytidine 5'-phosphotransferase (EC 2.7.1.-, 2.7.1.48), encoded by 1598_._329_._peg_._1321.
- ATP + Cytidine <=> ADP + CMP + H+ in the cytosol. ATP:cytidine 5'-phosphotransferase (EC 2.7.1.-, 2.7.1.213, 2.7.1.48), encoded by 1598_._329_._peg_._1321.
- UTP + Cytidine <=> UDP + CMP + H+ in the cytosol. UTP:cytidine 5'-phosphotransferase (EC 2.7.1.48), encoded by 1598_._329_._peg_._1321.
- H2O + H+ + Cytidine => NH3 + Uridine in the cytosol. Cytidine aminohydrolase (EC 3.5.4.5), encoded by 1598_._329_._peg_._1896.
- H2O + H+ + 5-Methylcytosine => NH3 + Thymine in the cytosol. 5-Methylcytosine aminohydrolase (EC 3.5.4.1), encoded by 1598_._329_._peg_._2040.
- NAD + Dihydrothymine <=> NADH + H+ + Thymine in the cytosol. 5,6-Dihydrothymine:NAD+ oxidoreductase (EC 1.3.1.1), encoded by 1598_._329_._peg_._2183.
- H2O + 2 ATP + L-Glutamine + H2CO3 => 2 ADP + Phosphate + L-Glutamate + 2 H+ + Carbamoylphosphate in the cytosol. hydrogen-carbonate:L-glutamine amido-ligase (ADP-forming, carbamate-phosphorylating) (EC 6.3.5.5), encoded by 1598_._329_._peg_._1600 and 1598_._329_._peg_._1601.
- L-Aspartate + Carbamoylphosphate => Phosphate + H+ + N-Carbamoyl-L-aspartate in the cytosol. Carbamoyl-phosphate:L-aspartate carbamoyltransferase (EC 2.1.3.2), encoded by 1598_._329_._peg_._165.
- ATP + UDP <=> ADP + UTP in the cytosol. ATP:UDP phosphotransferase (EC 2.7.4.6), encoded by 1598_._329_._peg_._2093.
- H2O + ATP + L-Glutamine + UTP => ADP + Phosphate + L-Glutamate + CTP + 2 H+ in the cytosol. UTP:L-glutamine amido-ligase (ADP-forming) (EC 6.3.4.2), encoded by 1598_._329_._peg_._2066 or 1598_._329_._peg_._1007.

Genes: 1598_._329_._peg_._1243, 1598_._329_._peg_._2093, 1598_._329_._peg_._1492, 1598_._329_._peg_._378, 1598_._329_._peg_._162, 1598_._329_._peg_._2040, 1598_._329_._peg_._676, 1598_._329_._peg_._161, 1598_._329_._peg_._147, 1598_._329_._peg_._164, 1598_._329_._peg_._1321, 1598_._329_._peg_._1777, 1598_._329_._peg_._2183, 1598_._329_._peg_._1084, 1598_._329_._peg_._1602, 1598_._329_._peg_._1683, 1598_._329_._peg_._1772, 1598_._329_._peg_._2066, 1598_._329_._peg_._1007, 1598_._329_._peg_._165, 1598_._329_._peg_._1600, 1598_._329_._peg_._1601, 1598_._329_._peg_._174, 1598_._329_._peg_._1904, 1598_._329_._peg_._99, 1598_._329_._peg_._1896, 1598_._329_._peg_._264, 1598_._329_._peg_._742, 1598_._329_._peg_._743, 1598_._329_._peg_._876, 1598_._329_._peg_._173, 1598_._329_._peg_._451, 1598_._329_._peg_._750, 1598_._329_._peg_._310, 1598_._329_._peg_._84, 1598_._329_._peg_._1250